# Glycine, serine and threonine metabolism - Lysobacter sp. CW239
KEGG pathway lyw00260
Organism: Lysobacter sp. CW239 (Prokaryotes > Bacteria > other Gammaproteobacteria > Lysobacter)
The steps and any description are KEGG's general ones. This genome's genes are matched to them by orthology.
Only part of this genome's gene assignments is listed here.
Class: Metabolism > Amino acid metabolism

Glycine cleavage system (module M00621, complete in this genome)
(1) Glycine + Lipoylprotein <=> [Protein]-S8-aminomethyldihydrolipoyllysine + CO2 (R03425, EC 1.4.4.2). Catalysed by glycine cleavage system P protein (glycine dehydrogenase): gcvP (H2514_03605).
(2) [Protein]-S8-aminomethyldihydrolipoyllysine + Tetrahydrofolate <=> Dihydrolipoylprotein + 5,10-Methylenetetrahydrofolate + Ammonia (R04125, EC 2.1.2.10). Catalysed by glycine cleavage system T protein (aminomethyltransferase): gcvT (H2514_10085).
(3) Dihydrolipoylprotein => Lipoylprotein. Dihydrolipoylprotein + NAD+ <=> Lipoylprotein + NADH + H+ (R03815, EC 1.8.1.4). Catalysed by dihydrolipoyl dehydrogenase: lpdA (H2514_07665), lpdA (H2514_11815).
(4) From the substrate of step 2: Glycine + Tetrahydrofolate => Ammonia + 5,10-Methylenetetrahydrofolate. Glycine + Tetrahydrofolate + NAD+ <=> 5,10-Methylenetetrahydrofolate + Ammonia + CO2 + NADH + H+ (R01221, EC 1.4.1.27). Catalysed by glycine cleavage system P protein (glycine dehydrogenase): gcvP; dihydrolipoyl dehydrogenase: lpdA; glycine cleavage system T protein (aminomethyltransferase): gcvT; glycine cleavage system H protein: gcvH (H2514_10080).

Serine biosynthesis, glycerate-3P => serine (module M00020, partly present)
(1) 3-Phospho-D-glycerate <=> 3-Phosphonooxypyruvate. 3-Phospho-D-glycerate + NAD+ <=> 3-Phosphonooxypyruvate + NADH + H+ (R01513, EC 1.1.1.95). Catalysed by D-3-phosphoglycerate dehydrogenase / 2-oxoglutarate reductase: serA (H2514_08635).
(2) 3-Phosphonooxypyruvate <=> O-Phospho-L-serine. O-Phospho-L-serine + 2-Oxoglutarate <=> 3-Phosphonooxypyruvate + L-Glutamate (R04173, EC 2.6.1.52). Catalysed by phosphoserine aminotransferase: serC (H2514_07795).
(3) O-Phospho-L-serine => L-Serine. Reaction R00582.

Further reactions
Glycine <=> L-2-Amino-3-oxobutanoic acid. Acetyl-CoA + Glycine <=> CoA + L-2-Amino-3-oxobutanoic acid (R00371, EC 2.3.1.29). Catalysed by glycine C-acetyltransferase: kbl (H2514_02995).
L-Threonine => L-2-Amino-3-oxobutanoic acid. L-Threonine + NAD+ <=> L-2-Amino-3-oxobutanoic acid + NADH + H+ (R01465, EC 1.1.1.103). Catalysed by threonine 3-dehydrogenase: tdh (H2514_03000).
L-Serine => Phosphatidylserine. CDP-diacylglycerol + L-Serine <=> CMP + Phosphatidylserine (R01800, EC 2.7.8.8). Catalysed by CDP-diacylglycerol---serine O-phosphatidyltransferase: pssA (H2514_01685), pssA (H2514_06165).
2-Phospho-D-glycerate <=> 3-Phospho-D-glycerate (R01518, EC 5.4.2.12). Catalysed by 2,3-bisphosphoglycerate-independent phosphoglycerate mutase: H2514_12330.

Modules complete in this genome
Glycine cleavage system (M00621)
